1262944.0 (lanl/friendlyNets): Glycerophospholipid metabolism
Organism: Roseburia sp. CAG:303
3 reactions and 3 genes.
The model file names no subsystems; reactions are grouped by the subsystem or pathway that their identifiers have in BiGG, VMH, KEGG or MetaCyc, so a group may be only a fragment of its pathway.

reaction | equation | compartment | EC | gene rule | PMID
sn-Glycerol-3-phosphate:NADP+ 2-oxidoreductase | NADP + Glycerol-3-phosphate <-> NADPH + H+ + Glycerone-phosphate | cytosol | 1.1.1.94 | CDE56123.1 or CDE53552.1 | -
sn-Glycerol-3-phosphate:NAD+ 2-oxidoreductase | NAD + Glycerol-3-phosphate <-> NADH + H+ + Glycerone-phosphate | cytosol | 1.1.1.8, 1.1.1.94 | CDE56123.1 or CDE53552.1 | -
CTP:sn-glycerol-3-phosphate cytidylyltransferase | CTP + Glycerol-3-phosphate -> CDPglycerol + PPi | cytosol | 2.7.7.39 | CDE53222.1 | -